Path2Models BMID000000141529: Isoquinoline alkaloid biosynthesis
Organism: Desulfovibrio vulgaris (strain Hildenborough / ATCC 29579 / NCIMB 8303)
4 reactions and 4 genes.
The model assigns no subsystems; reactions are grouped by the KEGG pathway of their KEGG reaction, so a group may be only a fragment of its pathway. Arrows are two-way because the pipeline did not curate directions.

reaction | equation | compartment | EC | gene rule | PMID
MNXR159_i: 3,4-Dihydroxy-L-phenylalanine carboxy-lyase | H(+) + L-dopa zwitterion <=> CO(2) + dopamine | intracellular | 4.1.1.25, 4.1.1.28 | DVU0867 | -
MNXR5171_i: L-tyrosine carboxy-lyase (tyramine-forming) | H(+) + L-tyrosine zwitterion <=> CO(2) + tyramine | intracellular | 4.1.1.25, 4.1.1.28 | DVU0867 | -
MNXR32524_i: L-tyrosine:2-oxoglutarate aminotransferase | 2-oxoglutarate + L-tyrosine zwitterion <=> 3-(4-hydroxyphenyl)pyruvate + L-glutamate | intracellular | 2.6.1.1, 2.6.1.5, 2.6.1.57, 2.6.1.9 | DVU0841 or DVU3223 or DVU1029 | -
MNXR14134_i: L-Tyrosine:oxygen oxidoreductase (deaminating) | H(+) + H2O + dioxygen + L-tyrosine zwitterion <=> H(+) + NH4(+) + 3-(4-hydroxyphenyl)pyruvate + hydrogen peroxide | intracellular | 1.4.3.2 | DVU0841 or DVU1029 or DVU3223 | -

Genes: DVU0867, DVU0841, DVU3223, DVU1029